Cardiolipin Biosynthesis CL(a-13:0/a-21:0/i-12:0/i-19:0) (SMP0044732, PW045636)

Organism: Homo sapiens
Category: Disease

Reactions:
1. NADH + Dihydroxyacetone phosphate + Hydrogen Ion => NAD + Glycerol 3-phosphate; enzyme: Glycerol-3-phosphate dehydrogenase [NAD(+)], cytoplasmic (GPD1)
2. Anteisotridecanoyl-CoA + Glycerol 3-phosphate => Coenzyme A + LPA(a-13:0/0:0); enzyme: Glycerol-3-phosphate acyltransferase 1, mitochondrial (GPAM)
3. Anteisoheneicosanoyl-CoA + LPA(a-13:0/0:0) => Coenzyme A + PA(a-13:0/a-21:0); enzyme: 1-acyl-sn-glycerol-3-phosphate acyltransferase epsilon (AGPAT5)
4. Cytidine triphosphate + PA(a-13:0/a-21:0) => CDP-DG(a-13:0/a-21:0) + Pyrophosphate; enzyme: Phosphatidate cytidylyltransferase 2 (CDS2); EC 2.7.7.41
5. CDP-DG(a-13:0/a-21:0) + Glycerol 3-phosphate => Cytidine monophosphate + PGP(a-13:0/a-21:0); enzyme: CDP-diacylglycerol--glycerol-3-phosphate 3-phosphatidyltransferase, mitochondrial (PGS1); EC 2.7.8.5
6. PGP(a-13:0/a-21:0) + Water => PG(a-13:0/a-21:0) + Phosphate; enzyme: Phosphatidylglycerophosphatase and protein-tyrosine phosphatase 1 (PTPMT1)
7. PG(a-13:0/a-21:0) + CDP-DG(i-12:0/i-19:0) => Cytidine monophosphate + CL(a-13:0/a-21:0/i-12:0/i-19:0); enzyme: Cardiolipin synthase (CRLS1)

Linked pathways:
Glycolysis via Dihydroxyacetone phosphate

Proteins:
Phosphatidate cytidylyltransferase 2 (CDS2, O95674); Cardiolipin synthase (CRLS1, Q9UJA2); CDP-diacylglycerol--glycerol-3-phosphate 3-phosphatidyltransferase, mitochondrial (PGS1, Q32NB8); Glycerol-3-phosphate acyltransferase 1, mitochondrial (GPAM, Q9HCL2); Glycerol-3-phosphate dehydrogenase [NAD(+)], cytoplasmic (GPD1, P21695); Phosphatidylglycerophosphatase and protein-tyrosine phosphatase 1 (PTPMT1, Q8WUK0); 1-acyl-sn-glycerol-3-phosphate acyltransferase epsilon (AGPAT5, Q9NUQ2)

Metabolites:
Anteisoheneicosanoyl-CoA; Anteisotridecanoyl-CoA; CDP-DG(a-13:0/a-21:0); CDP-DG(i-12:0/i-19:0); CL(a-13:0/a-21:0/i-12:0/i-19:0); Coenzyme A; Cytidine monophosphate; Cytidine triphosphate; Dihydroxyacetone phosphate; Glycerol 3-phosphate; Hydrogen Ion; LPA(a-13:0/0:0); NAD; NADH; PA(a-13:0/a-21:0); PG(a-13:0/a-21:0); PGP(a-13:0/a-21:0); Phosphate; Pyrophosphate; Water

Description:
Cardiolipin (CL) is an important component of the inner mitochondrial membrane where it constitutes about 20% of the total lipid composition. It is essential for the optimal function of numerous enzymes that are involved in mitochondrial energy metabolism. (Wikipedia) Cardiolipin biosynthesis occurs mainly in the mitochondria, but there also exists an alternative synthesis route for CDP-diacylglycerol that takes place in the endoplasmic reticulum. This second route may supplement this pathway. All membrane-localized enzymes are coloured dark green in the image. First, dihydroxyacetone phosphate (or glycerone phosphate) from glycolysis is used by the cytosolic enzyme glycerol-3-phosphate dehydrogenase [NAD(+)] to synthesize sn-glycerol 3-phosphate. Second, the mitochondrial outer membrane enzyme glycerol-3-phosphate acyltransferase esterifies an acyl-group to the sn-1 position of sn-glycerol 3-phosphate to form 1-acyl-sn-glycerol 3-phosphate (lysophosphatidic acid or LPA). Third, the enzyme 1-acyl-sn-glycerol-3-phosphate acyltransferase converts LPA into phosphatidic acid (PA or 1,2-diacyl-sn-glycerol 3-phosphate) by esterifying an acyl-group to the sn-2 position of the glycerol backbone. PA is then transferred to the inner mitochondrial membrane to continue cardiolipin synthesis. Fourth, magnesium-dependent phosphatidate cytidylyltransferase catalyzes the conversion of PA into CDP-diacylglycerol. Fifth, CDP-diacylglycerol--glycerol-3-phosphate 3-phosphatidyltransferase synthesizes phosphatidylglycerophosphate (PGP). Sixth, phosphatidylglycerophosphatase and protein-tyrosine phosphatase dephosphorylates PGP to form phosphatidylglycerol (PG). Last, cardiolipin synthase catalyzes the synthesis of cardiolipin by transferring a phosphatidyl group from a second CDP-diacylglycerol to PG. It requires a divalent metal cation cofactor. Newly synthesized cardiolipins undergo remodeling, a process carried out by the enzyme tafazzin. A mutated tafazzin gene disrupts this post-synthetic remodeling and causes Barth syndrome (BTHS), an X-linked human disease (PMID: 16973164). BTHS patients seem to lack acyl specificity and consequently, many potential cardiolipin species can exist (PMID: 16226238).

References:
PMID 16678169, PMID 21173190, PMID 22409430, PMID 18238778, PMID 16460752, PMID 24549054, PMID 7772607, PMID 14702039, PMID 17974005